A KEGG organism pathway
Organism: Shewanella sp. MTB7 (Prokaryotes > Bacteria > other Gammaproteobacteria > Shewanella)
Derived from the reference map by orthology, which does not show that the pathway is active here.
Only part of this genome's gene assignments is listed here.

[Reactions]
  3-Hydroxy-3-(4-methylpent-3-en-1-yl)glutaryl-CoA => 7-Methyl-3-oxo-6-octenoyl-CoA. 3-Hydroxy-3-(4-methylpent-3-en-1-yl)glutaryl-CoA <=> 7-Methyl-3-oxo-6-octenoyl-CoA + Acetate (R08090, EC 4.1.3.4). Catalysed by hydroxymethylglutaryl-CoA lyase: HWQ47_18030.
  7-Methyl-3-oxo-6-octenoyl-CoA => 5-Methylhex-4-enoyl-CoA. 7-Methyl-3-oxo-6-octenoyl-CoA + CoA <=> 5-Methylhex-4-enoyl-CoA + Acetyl-CoA (R08091, EC 2.3.1.16). Catalysed by acetyl-CoA acyltransferase: fadA (HWQ47_00155), fadI (HWQ47_10070).
  (2E)-5-Methylhexa-2,4-dienoyl-CoA => 3-Hydroxy-5-methylhex-4-enoyl-CoA. (2E)-5-Methylhexa-2,4-dienoyl-CoA + H2O <=> 3-Hydroxy-5-methylhex-4-enoyl-CoA (R08093, EC 4.2.1.17). Catalysed by 3-hydroxyacyl-CoA dehydrogenase / enoyl-CoA hydratase / 3-hydroxybutyryl-CoA epimerase: fadJ (HWQ47_10075); 3-hydroxyacyl-CoA dehydrogenase / enoyl-CoA hydratase / 3-hydroxybutyryl-CoA epimerase / enoyl-CoA isomerase: fadB (HWQ47_00160).
  3-Hydroxy-5-methylhex-4-enoyl-CoA => 5-Methyl-3-oxo-4-hexenoyl-CoA. 3-Hydroxy-5-methylhex-4-enoyl-CoA + NAD+ <=> 5-Methyl-3-oxo-4-hexenoyl-CoA + NADH + H+ (R08094, EC 1.1.1.35). Catalysed by 3-hydroxyacyl-CoA dehydrogenase / enoyl-CoA hydratase / 3-hydroxybutyryl-CoA epimerase: fadJ; 3-hydroxyacyl-CoA dehydrogenase / enoyl-CoA hydratase / 3-hydroxybutyryl-CoA epimerase / enoyl-CoA isomerase: fadB.
  5-Methyl-3-oxo-4-hexenoyl-CoA => 3-Methylcrotonyl-CoA. 5-Methyl-3-oxo-4-hexenoyl-CoA + CoA <=> 3-Methylcrotonyl-CoA + Acetyl-CoA (R08095, EC 2.3.1.16). Catalysed by acetyl-CoA acyltransferase: fadA, fadI.
  cis-2-Methyl-5-isopropylhexa-2,5-dienoyl-CoA => 3-Hydroxy-2,6-dimethyl-5-methylene-heptanoyl-CoA. cis-2-Methyl-5-isopropylhexa-2,5-dienoyl-CoA + H2O <=> 3-Hydroxy-2,6-dimethyl-5-methylene-heptanoyl-CoA (R06411, EC 4.2.1.17). Catalysed by 3-hydroxyacyl-CoA dehydrogenase / enoyl-CoA hydratase / 3-hydroxybutyryl-CoA epimerase: fadJ; 3-hydroxyacyl-CoA dehydrogenase / enoyl-CoA hydratase / 3-hydroxybutyryl-CoA epimerase / enoyl-CoA isomerase: fadB.
  trans-2-Methyl-5-isopropylhexa-2,5-dienoyl-CoA => 3-Hydroxy-2,6-dimethyl-5-methylene-heptanoyl-CoA. trans-2-Methyl-5-isopropylhexa-2,5-dienoyl-CoA + H2O <=> 3-Hydroxy-2,6-dimethyl-5-methylene-heptanoyl-CoA (R06412, EC 4.2.1.17). Catalysed by 3-hydroxyacyl-CoA dehydrogenase / enoyl-CoA hydratase / 3-hydroxybutyryl-CoA epimerase: fadJ; 3-hydroxyacyl-CoA dehydrogenase / enoyl-CoA hydratase / 3-hydroxybutyryl-CoA epimerase / enoyl-CoA isomerase: fadB.

Name of this pathway: Pinene, camphor and geraniol degradation - Shewanella sp. MTB7
KEGG pathway shem00907
Class: Metabolism > Metabolism of terpenoids and polyketides
